One subsystem of Lactobacillus backii strain TMW 1.1988 (Tjmoutinho/Lactobacillus), a genome-scale metabolic model of Loigolactobacillus backii: 3 reactions and 6 genes.
The model file names no subsystems; reactions are grouped by the subsystem or pathway that their identifiers have in BiGG, VMH, KEGG or MetaCyc, so a group may be only a fragment of its pathway.

1. ATP:D-fructose-6-phosphate 1-phosphotransferase, EC 2.7.1.11
   ATP + D-fructose-6-phosphate <-> ADP + H+ + D-fructose-1,6-bisphosphate  (cytosol)
   Genes: 375175_._19_._peg_._929 or (375175_._19_._peg_._1272 or 375175_._19_._peg_._1585)

2. D-Fructose-1,6-bisphosphate 1-phosphohydrolase, EC 3.1.3.11
   H2O + D-fructose-1,6-bisphosphate -> Phosphate + D-fructose-6-phosphate  (cytosol)
   Genes: 375175_._19_._peg_._29 or 375175_._19_._peg_._2316

3. D-fructose-1,6-bisphosphate D-glyceraldehyde-3-phosphate-lyase (glycerone-phosphate-forming), EC 4.1.2.13
   D-fructose-1,6-bisphosphate <-> Glycerone-phosphate + Glyceraldehyde3-phosphate  (cytosol)
   Genes: 375175_._19_._peg_._1274

Subsystem: Methane metabolism